One subsystem of AGORA2 Pseudomonas putida KT2440, a genome-scale metabolic model of Pseudomonas putida KT2440, version 2.01: 12 reactions and 14 genes.
Reactions are grouped by the subsystem they have in other AGORA2 strains.

- 5-amino-1-(5-phospho-D-ribosyl)imidazole + Water → 4-Amino-5-hydroxymethyl-2-methylpyrimidine + glycolaldehyde + 0.5 O2 + hydrogenphosphate in the cytoplasm. 4-amino-5-hydroxymethyl-2-methylpyrimidine synthetase, encoded by PP_4922. MetaNetX MNXR80464.
- 4-Amino-5-hydroxymethyl-2-methylpyrimidine + ATP → 4-Amino-2-methyl-5-phosphomethylpyrimidine + ADP + proton in the cytoplasm. hydroxymethylpyrimidine kinase (ATP) (EC 2.7.1.49), encoded by PP_4782. MetaNetX MNXR2985.
- 4-Amino-2-methyl-5-phosphomethylpyrimidine + ATP → 2-Methyl-4-amino-5-hydroxymethylpyrimidine diphosphate + ADP in the cytoplasm. phosphomethylpyrimidine kinase (EC 2.7.4.7), encoded by 160488.4.5101_18.peg. MetaNetX MNXR69768.
- 2-Methyl-4-amino-5-hydroxymethylpyrimidine diphosphate + 4-Methyl-5-(2-phosphoethyl)-thiazole + proton → Diphosphate + Thiamin monophosphate in the cytoplasm. thiamine-phosphate diphosphorylase (EC 2.5.1.3), encoded by PP_4783. MetaNetX MNXR55960.
- ATP + Thiamin monophosphate → ADP + Thiamine diphosphate in the cytoplasm. thiamine-phosphate kinase (EC 2.7.4.16), encoded by PP_0519.
- 2-Methyl-4-amino-5-hydroxymethylpyrimidine diphosphate + 4-Methyl-5-[2-(phosphonooxy)ethyl]-1,3-thiazole-2-carboxylate + 2 proton ⇌ Carbon dioxide + Diphosphate + Thiamin monophosphate in the cytoplasm. Thiamine-phosphate diphosphorylase, encoded by 160488.4.5102_5.peg.
- 5-amino-1-(5-phospho-D-ribosyl)imidazole + Water + Nicotinamide adenine dinucleotide → 4-Amino-2-methyl-5-phosphomethylpyrimidine + 2 Formate + 3 proton + Nicotinamide adenine dinucleotide - reduced in the cytoplasm. 4-amino-2-methyl-5-phosphomethylpyrimidine synthetase, no gene assigned. MetaNetX MNXR68362.
- Glycine + O2 → Hydrogen peroxide + Iminoglycine in the cytoplasm. Glycine oxidase (EC 1.4.3.19), encoded by 160488.4.652.peg. MetaNetX MNXR94114.
- 1-deoxy-D-xylulose 5-phosphate + Iminoglycine + Thiocarboxy-[ThiS protein] ⇌ 2-[(2R,5Z)-2-Carboxy-4-methylthiazol-5(2H)-ylidene]ethyl phosphate + 2 Water + proton + [ThiS protein] in the cytoplasm. Thiazole synthase, encoded by 160488.4.5447.peg.
- Glycine + Water + O2 → glyoxylate + Hydrogen peroxide + Ammonium in the cytoplasm. Glycine oxidase (EC 1.4.3.19, 1.4.3.3), encoded by PP_0612.
- Adenylyl-[ThiS protein] + S-sulfanylcysteine-[IscS protein] + Nicotinamide adenine dinucleotide phosphate - reduced ⇌ AMP + HS-[IscS protein] + Nicotinamide adenine dinucleotide phosphate + Thiocarboxy-[ThiS protein] in the cytoplasm. tRNA uracil 4-sulfurtransferase, encoded by 160488.4.5386_15.peg.
- ATP + L-cysteine + 1-deoxy-D-xylulose 5-phosphate + L-tyrosine → 4-Hydroxy-benzyl alcohol + 4-Methyl-5-(2-phosphoethyl)-thiazole + L-alanine + AMP + Carbon dioxide + Water + proton + Diphosphate in the cytoplasm. thiazole phosphate synthesis, encoded by PP_5105 and unknown gene and (PP_2435 or PP_4350) and unknown gene and PP_5104 and unknown gene. MetaNetX MNXR69971.

Genes: PP_4922, 160488.4.5447.peg, 160488.4.652.peg, PP_0612, PP_4782, 160488.4.5101_18.peg, 160488.4.5386_15.peg, PP_5105, PP_2435, PP_4350, PP_5104, PP_0519, PP_4783, 160488.4.5102_5.peg

Subsystem: Thiamine metabolism